One subsystem of Lactobacillus agilis strain La3 (Tjmoutinho/Lactobacillus), a genome-scale metabolic model of Ligilactobacillus agilis: 10 reactions and 8 genes.
The model file names no subsystems; reactions are grouped by the subsystem or pathway that their identifiers have in BiGG, VMH, KEGG or MetaCyc, so a group may be only a fragment of its pathway.

reaction | equation | compartment | EC | gene rule | PMID
Nicotinamide amidohydrolase | H2O + Nicotinamide → NH3 + Niacin | cytosol | 3.5.1.19, 3.5.1.4 | 1601_._9_._peg_._2103 | -
Nicotinate D-ribonucleotide:diphosphate phosphoribosyltransferase | PPi + Nicotinate ribonucleotide ⇌ PRPP + Niacin | cytosol | 2.4.2.11 | 1601_._9_._peg_._1702 | -
Nicotinate-nucleotide:pyrophosphate phosphoribosyltransferase (carboxylating) | H+ + PRPP + Quinolinate → CO2 + PPi + Nicotinate ribonucleotide | cytosol | 2.4.2.19 | 1601_._9_._peg_._964 | -
Nicotinate D-ribonucleotide phosphohydrolase | H2O + Nicotinate ribonucleotide → Phosphate + Nicotinate D-ribonucleoside | cytosol | 3.1.3.5 | 1601_._9_._peg_._1951 | -
ATP:nicotinamide-nucleotide adenylyltransferase | ATP + Nicotinate ribonucleotide ⇌ PPi + Deamido-NAD | cytosol | 2.7.7.1, 2.7.7.18 | 1601_._9_._peg_._1208 or 1601_._9_._peg_._1208 | -
deamido-NAD+:ammonia ligase (AMP-forming) | ATP + NH3 + Deamido-NAD → NAD + PPi + AMP + 2 H+ | cytosol | 6.3.1.5, 6.3.5.1 | 1601_._9_._peg_._57 | -
ATP:NAD+ 2'-phosphotransferase | ATP + NAD ⇌ NADP + ADP + H+ | cytosol | 2.7.1.23 | 1601_._9_._peg_._1396 | -
Nicotinamide ribonucleotide phosphohydrolase | H2O + Nicotinamide ribonucleotide → Phosphate + N-Ribosylnicotinamide | cytosol | 3.1.3.5 | 1601_._9_._peg_._1951 | -
ATP:N-ribosylnicotinamide 5'-phosphotransferase | ATP + N-Ribosylnicotinamide ⇌ ADP + H+ + Nicotinamide ribonucleotide | cytosol | 2.7.1.22 | 1601_._9_._peg_._1298 | -
ATP:nicotinamide-nucleotide adenylyltransferase | ATP + Nicotinamide ribonucleotide ⇌ NAD + PPi | cytosol | 2.7.7.1, 2.7.7.18 | 1601_._9_._peg_._1208 | -

Subsystem: Nicotinate and nicotinamide metabolism